One subsystem of iCS1224 (zoey-rw/soil_microbe_GEMs), a genome-scale metabolic model of an organism or community that the file does not name: 3 reactions and 3 genes.
The model file names no subsystems; reactions are grouped by the subsystem or pathway that their identifiers have in BiGG, VMH, KEGG or MetaCyc, so a group may be only a fragment of its pathway.

1. glutamate racemase, EC 5.1.1.3
   L-Glutamate <=> D-Glutamate  (cytosol_0)
   Genes: RL_RS13565

2. UDP-N-acetylmuramoyl-L-alanyl-D-glutamate synthetase, EC 6.3.2.9
   ATP + D-Glutamate + UDP-N-acetylmuramoyl-L-alanine => ADP + Phosphate + H+ + UDP-N-acetylmuramoyl-L-alanyl-D-glutamate  (cytosol_0)
   Genes: RL_RS17040
   Note: Gene required for growth on minimal media

3. UDP-N-acetylmuramate:L-alanine ligase (ADP-forming), EC 6.3.2.8
   ATP + L-Alanine + UDP-MurNAc => ADP + Phosphate + H+ + UDP-N-acetylmuramoyl-L-alanine  (cytosol_0)
   Genes: RL_RS17025
   Note: Gene required for growth on minimal media

Subsystem: D-Glutamine and D-glutamate metabolism